One subsystem of SRR9220542.asm1 (Gibbons-Lab/2021_microbiome_course_data), a genome-scale metabolic model of an organism or community that the file does not name: 13 reactions and 14 genes.
The model file names no subsystems; reactions are grouped by the subsystem or pathway that their identifiers have in BiGG, VMH, KEGG or MetaCyc, so a group may be only a fragment of its pathway.

reaction | equation | compartment | EC | gene rule | PMID
Phosphoribosylpyrophosphate synthetase | ATP + Alpha-D-Ribose 5-phosphate <-> AMP + H+ + 5-Phospho-alpha-D-ribose 1-diphosphate | cytosol | 2.7.6.1 | k141_178_10 | -
ATP phosphoribosyltransferase | ATP + 5-Phospho-alpha-D-ribose 1-diphosphate -> Diphosphate + 1-(5-Phosphoribosyl)-ATP | cytosol | 2.4.2.17 | k141_191_71 | -
Phosphoribosyl-ATP pyrophosphatase | H2O + 1-(5-Phosphoribosyl)-ATP -> H+ + Diphosphate + 1-(5-Phosphoribosyl)-AMP | cytosol | 3.6.1.31 | k141_191_64 or k141_191_70 or k141_278_95 | -
Phosphoribosyl-AMP cyclohydrolase | H2O + 1-(5-Phosphoribosyl)-AMP -> 1-(5-Phosphoribosyl)-5-[(5-phosphoribosylamino)methylideneamino]imidazole-4-carboxamide | cytosol | 3.5.4.19 | k141_191_64 or k141_191_70 | -
1-(5-phosphoribosyl)-5-[(5-phosphoribosylamino)methylideneamino)imidazole-4-carboxamide isomerase | 1-(5-Phosphoribosyl)-5-[(5-phosphoribosylamino)methylideneamino]imidazole-4-carboxamide <-> 5-[(5-phospho-1-deoxyribulos-1-ylamino)methylideneamino]-1-(5-phosphoribosyl)imidazole-4-carboxamide | cytosol | 5.3.1.16 | k141_191_66 | -
Imidazole-glycerol-3-phosphate synthase | L-Glutamine + 5-[(5-phospho-1-deoxyribulos-1-ylamino)methylideneamino]-1-(5-phosphoribosyl)imidazole-4-carboxamide -> 5-Amino-1-(5-Phospho-D-ribosyl)imidazole-4-carboxamide + D-erythro-1-(Imidazol-4-yl)glycerol 3-phosphate + L-Glutamate + H+ | cytosol | 2.4.2.-, 4.1.3.- | k141_191_65 or k141_191_67 or (k141_191_65 and k141_191_67) | -
Imidazoleglycerol-phosphate dehydratase | D-erythro-1-(Imidazol-4-yl)glycerol 3-phosphate -> H2O + 3-(Imidazol-4-yl)-2-oxopropyl phosphate | cytosol | 4.2.1.19 | k141_191_68 | -
Histidinol-phosphate transaminase | L-Glutamate + 3-(Imidazol-4-yl)-2-oxopropyl phosphate -> 2-Oxoglutarate + L-Histidinol phosphate | cytosol | 2.6.1.9 | k141_159_4 or k141_191_69 or k141_194_27 or k141_278_60 | -
Histidinol-phosphatase | H2O + L-Histidinol phosphate -> L-Histidinol + Phosphate | cytosol | 3.1.3.15 | k141_191_68 or k141_285_12 | -
Histidinol dehydrogenase, cytosol | H2O + L-Histidinol + 2 NAD+ -> 3 H+ + L-Histidine + 2 NADH | cytosol | 1.1.1.23 | k141_191_70 | -
Histidinol dehydrogenase | H2O + L-Histidinol + 2 NAD+ -> 3 H+ + L-Histidine + 2 NADH | cytosol | 1.1.1.23 | k141_191_70 | -
Histidinol dehydrogenase step (Histidinal forming) | L-Histidinol + NAD+ <-> H+ + L-histidinal + NADH | cytosol | - | k141_191_70 | -
Histidinol dehydrogenase (histidine forming) | H2O + L-histidinal + NAD+ -> 2 H+ + L-Histidine + NADH | cytosol | - | k141_191_70 | -

Genes: k141_191_71, k141_191_70, k141_191_68, k141_285_12, k141_159_4, k141_191_69, k141_194_27, k141_278_60, k141_191_65, k141_191_67, k141_191_64, k141_278_95, k141_191_66, k141_178_10

Subsystem: Histidine metabolism